modelPP_SOD (edkerk/pcSecYeastSpecies): Nucleotide Salvage Pathway
Organism: Komagataella phaffii GS115
17 reactions.
The model file names no subsystems; reactions are grouped by the subsystem or pathway that their identifiers have in BiGG, VMH, KEGG or MetaCyc, so a group may be only a fragment of its pathway.

- H2O + CMP -> alpha-D-Ribose 5-phosphate + Cytosine in the cytoplasm. CMP nucleosidase (EC 3.2.2.10), no gene assigned.
- H2O + dGDP -> H+ + Phosphate + dGMP in the cytoplasm. nucleoside-diphosphatase (dGDP) (EC 3.1.3.5, 3.6.1.6), no gene assigned.
- H2O + dGMP -> Phosphate + Deoxyguanosine in the cytoplasm. 5'-nucleotidase (dGMP) (EC 3.1.3.5, 3.1.3.89), no gene assigned.
- H2O + Xanthosine 5'-phosphate -> Phosphate + Xanthosine in the cytoplasm. 5'-nucleotidase (XMP) (EC 3.1.3.5), no gene assigned.
- H2O + dCMP -> Phosphate + Deoxycytidine in the cytoplasm. 5'-nucleotidase (dCMP) (EC 3.1.3.5, 3.1.3.89), no gene assigned.
- H2O + AMP -> Phosphate + Adenosine in the cytoplasm. 5'-nucleotidase (AMP) (EC 3.1.3.5), no gene assigned.
- Phosphate + Uridine <-> Uracil + alpha-D-Ribose 1-phosphate in the cytoplasm. pyrimidine-nucleoside phosphorylase (uracil) (EC 2.4.2.2, 2.4.2.3), no gene assigned.
- H2O + dAMP -> Phosphate + Deoxyadenosine in the cytoplasm. 5'-nucleotidase (dAMP) (EC 3.1.3.5, 3.1.3.89), no gene assigned.
- H2O + H+ + Deoxyadenosine -> Ammonium + Deoxyinosine in the cytoplasm. Deoxyadenosine deaminase (EC 3.5.4.4), no gene assigned.
- ATP + Guanosine -> H+ + ADP + GMP in the cytoplasm. guanosine kinase (EC 2.7.1.73), no gene assigned.
- H2O + GMP -> Phosphate + Guanosine in the cytoplasm. 5'-nucleotidase (GMP) (EC 3.1.3.5), no gene assigned.
- ATP + Inosine -> H+ + ADP + IMP in the cytoplasm. insosine kinase (EC 2.7.1.73), no gene assigned.
- H2O + IMP -> Phosphate + Inosine in the cytoplasm. 5'-nucleotidase (IMP) (EC 3.1.3.5, 3.1.3.99), no gene assigned.
- H2O + dTMP -> Phosphate + Thymidine in the cytoplasm. 5'-nucleotidase (dTMP) (EC 3.1.3.35, 3.1.3.5, 3.1.3.89), no gene assigned.
- ATP + Thymidine -> H+ + ADP + dTMP in the cytoplasm. thymidine kinase (ATP:thymidine) (EC 2.7.1.145, 2.7.1.21), no gene assigned.
- ATP + Deoxyuridine -> H+ + ADP + dUMP in the cytoplasm. deoxyuridine kinase (ATP:Deoxyuridine) (EC 2.7.1.145, 2.7.1.21), no gene assigned.
- H2O + dUMP -> Phosphate + Deoxyuridine in the cytoplasm. 5'-nucleotidase (dUMP) (EC 3.1.3.5, 3.1.3.89), no gene assigned.